One subsystem of SRR9205756.asm1 (Gibbons-Lab/2021_microbiome_course_data), a genome-scale metabolic model of an organism or community that the file does not name: 29 reactions and 20 genes.
The model file names no subsystems; reactions are grouped by the subsystem or pathway that their identifiers have in BiGG, VMH, KEGG or MetaCyc, so a group may be only a fragment of its pathway.

1. Acetylornithine deacetylase, EC 3.5.1.14, 3.5.1.16
   N2-Acetyl-L-ornithine + H2O -> Acetate + Ornithine  (cytosol)
   Genes: k141_26_37

2. Ornithine carbamoyltransferase, EC 2.1.3.3
   Carbamoyl phosphate + Ornithine <-> L-Citrulline + H+ + Phosphate  (cytosol)
   Genes: k141_26_222

3. Argininosuccinate synthase, EC 6.3.4.5
   L-Aspartate + ATP + L-Citrulline -> AMP + N(omega)-(L-Arginino)succinate + H+ + Diphosphate  (cytosol)
   Genes: k141_26_240 or k141_26_274

4. Argininosuccinate lyase, EC 4.3.2.1
   N(omega)-(L-Arginino)succinate <-> L-Arginine + Fumarate  (cytosol)
   Genes: k141_26_240

5. Arginine decarboxylase, EC 4.1.1.19
   L-Arginine + H+ -> Agmatine + CO2  (cytosol)
   Genes: k141_90_57

6. L Arginine pyruvate transaminase, EC 2.6.1.84
   L-Arginine + Pyruvate <-> 2-Oxoarginine + L-Alanine  (cytosol)
   Genes: k141_71_6

7. Ornithine transaminase, EC 2.6.1.13
   2-Oxoglutarate + Ornithine <-> L-Glutamate 5-semialdehyde + L-Glutamate  (cytosol)
   Genes: k141_26_272

8. L-glutamate 5-semialdehyde dehydratase (spontaneous)
   L-Glutamate 5-semialdehyde -> 1-Pyrroline-5-carboxylate + H2O + H+  (cytosol)
   Genes: none (spontaneous)

9. Pyrroline-5-carboxylate reductase, EC 1.5.1.2
   1-Pyrroline-5-carboxylate + 2 H+ + NADPH -> NADP+ + L-Proline  (cytosol)
   Genes: k141_74_25

10. Pyrroline-5-carboxylate reductase(nadh), EC 1.5.1.2, 1.5.99.8
   1-Pyrroline-5-carboxylate + 2 H+ + NADH -> NAD+ + L-Proline  (cytosol)
   Genes: k141_26_271 or k141_74_25

11. N-acetylglutamate synthase, EC 2.3.1.1
   Acetyl-CoA + L-Glutamate -> N-Acetyl-L-glutamate + CoA + H+  (cytosol)
   Genes: k141_16_152

12. Acetylglutamate kinase, EC 2.7.2.8
   N-Acetyl-L-glutamate + ATP -> N-Acetyl-L-glutamyl 5-phosphate + ADP  (cytosol)
   Genes: k141_90_58

13. N-acetyl-g-glutamyl-phosphate reductase, EC 1.2.1.38
   N-Acetyl-L-glutamate 5-semialdehyde + NADP+ + Phosphate <-> N-Acetyl-L-glutamyl 5-phosphate + H+ + NADPH  (cytosol)
   Genes: k141_26_273

14. Acetylornithine transaminase, EC 2.6.1.11
   N2-Acetyl-L-ornithine + 2-Oxoglutarate <-> N-Acetyl-L-glutamate 5-semialdehyde + L-Glutamate  (cytosol)
   Genes: k141_26_272

15. N-acetylornithine deacetylase
   N-Acetyl-L-glutamate 5-semialdehyde + H2O -> Acetate + L-Glutamate 5-semialdehyde  (cytosol)
   Genes: k141_26_37

16. Glutamate 5-kinase, EC 2.7.2.11
   ATP + L-Glutamate -> ADP + L-Glutamate 5-phosphate  (cytosol)
   Genes: k141_26_223 or k141_26_226

17. Glutamate-5-semialdehyde dehydrogenase, EC 1.2.1.41
   L-Glutamate 5-phosphate + H+ + NADPH -> L-Glutamate 5-semialdehyde + NADP+ + Phosphate  (cytosol)
   Genes: k141_26_223

18. Glutamate 5 semialdehyde dehydrogenase, EC 1.2.1.41
   L-Glutamate 5-phosphate + H+ + NADH -> L-Glutamate 5-semialdehyde + NAD+ + Phosphate  (cytosol)
   Genes: k141_26_223

19. Aminopeptidase (pro-gly)
   H2O + L-Prolinylglycine -> Glycine + L-Proline  (cytosol)
   Genes: k141_108_118 or k141_61_199

20. Arginine decarboxylase, EC 4.1.1.19
   L-Arginine + H+ -> Agmatine + CO2  (periplasm)
   Genes: k141_90_57

21. Carbamoyl-phosphate synthase (glutamine-hydrolysing), EC 6.3.5.5
   2 ATP + L-Glutamine + H2O + Bicarbonate -> 2 ADP + Carbamoyl phosphate + L-Glutamate + 2 H+ + Phosphate  (cytosol)
   Genes: k141_82_113 or k141_82_114 or (k141_61_25 and k141_82_113) or (k141_82_113 and k141_82_114)

22. L hydroxyproline reductase  NADP, EC 1.5.1.12, 1.5.1.2
   L 1 Pyrroline 3 hydroxy 5 carboxylate + 2 H+ + NADPH <-> Trans 4 Hydroxy L proline + NADP+  (cytosol)

23. 5-methylthioribose kinase, EC 2.7.1.100
   5-Methylthio-D-ribose + ATP -> 5-Methylthio-5-deoxy-D-ribose 1-phosphate + ADP + H+  (cytosol)

24. 5-methylthioribose-1-phosphate isomerase, EC 5.3.1.23
   5-Methylthio-5-deoxy-D-ribose 1-phosphate <-> 5-Methylthio-5-deoxy-D-ribulose 1-phosphate  (cytosol)

25. 5-Methylthio-5-deoxy-D-ribulose 1-phosphate dehydratase, EC 4.2.1.109
   5-Methylthio-5-deoxy-D-ribulose 1-phosphate -> 2,3-diketo-5-methylthio-1-phosphopentane + H2O  (cytosol)

26. L-1-pyrroline-3-hydroxy-5-carboxylate dehydrogenase, EC 1.2.1.88, 1.5.1.12
   L 1 Pyrroline 3 hydroxy 5 carboxylate + 2 H2O + NAD+ -> L erythro 4 Hydroxyglutamate + H+ + NADH  (cytosol)

27. L erythro 4 Hydroxyglutamate2 oxoglutarate aminotransferase, EC 2.6.1.23
   2-Oxoglutarate + L erythro 4 Hydroxyglutamate -> 4 Hydroxy 2 oxoglutarate + L-Glutamate  (cytosol)
   Genes: k141_16_155 or k141_71_6

28. PY5CCR
   L 1 Pyrroline 3 hydroxy 5 carboxylate + NADH + 2 H+ -> Trans 4 Hydroxy L proline + NAD+  (cytosol)
   Genes: k141_74_25

29. PY5CCR2
   L 1 Pyrroline 3 hydroxy 5 carboxylate + NADPH + 2 H+ -> Trans 4 Hydroxy L proline + NADP+  (cytosol)
   Genes: k141_74_25

Genes: k141_90_58, k141_16_152, k141_26_37, k141_26_272, k141_26_273, k141_108_118, k141_61_199, k141_90_57, k141_26_240, k141_26_274, k141_71_6, k141_82_113, k141_82_114, k141_61_25, k141_16_155, k141_26_223, k141_26_226, k141_26_222, k141_74_25, k141_26_271

Subsystem: Arginine and proline metabolism